One subsystem of bin13_IDBA_re-assembly_contigs.fa_assembly.RAST.mdl (vicru93/Community-scale-metabolic-modelling-in-AD), a genome-scale metabolic model of an organism or community that the file does not name: 21 reactions and 32 genes.
The model file names no subsystems; reactions are grouped by the subsystem or pathway that their identifiers have in BiGG, VMH, KEGG or MetaCyc, so a group may be only a fragment of its pathway.

1. ATP:L-aspartate 4-phosphotransferase, EC 2.7.2.4
   ATP + L-Aspartate ⇌ ADP + 4-Phospho-L-aspartate  (cytosol)
   Genes: bin13_IDBA_re-assembly_contigs.fa_assembly.RAST.CDS.575

2. L-Aspartate-4-semialdehyde:NADP+ oxidoreductase (phosphorylating), EC 1.2.1.11
   NADPH + H+ + 4-Phospho-L-aspartate → NADP + Phosphate + L-Aspartate4-semialdehyde  (cytosol)
   Genes: bin13_IDBA_re-assembly_contigs.fa_assembly.RAST.CDS.576_mRNA and bin13_IDBA_re-assembly_contigs.fa_assembly.RAST.CDS.576

3. L-Homoserine:NAD+ oxidoreductase, EC 1.1.1.3
   NAD + L-Homoserine ⇌ NADH + H+ + L-Aspartate4-semialdehyde  (cytosol)
   Genes: bin13_IDBA_re-assembly_contigs.fa_assembly.RAST.CDS.575

4. L-Homoserine:NADP+ oxidoreductase, EC 1.1.1.3
   NADP + L-Homoserine ⇌ NADPH + H+ + L-Aspartate4-semialdehyde  (cytosol)
   Genes: bin13_IDBA_re-assembly_contigs.fa_assembly.RAST.CDS.575

5. ATP:(R)-glycerate 3-phosphotransferase, EC 2.7.1.31
   ATP + Glycerate → ADP + H+ + 3-Phosphoglycerate  (cytosol)
   Genes: bin13_IDBA_re-assembly_contigs.fa_assembly.RAST.CDS.1031 and bin13_IDBA_re-assembly_contigs.fa_assembly.RAST.CDS.1031_mRNA

6. 3-Phospho-D-glycerate:NAD+ 2-oxidoreductase, EC 1.1.1.95
   NAD + 3-Phosphoglycerate ⇌ NADH + H+ + 3-Phosphonooxypyruvate  (cytosol)
   Genes: bin13_IDBA_re-assembly_contigs.fa_assembly.RAST.CDS.910 and bin13_IDBA_re-assembly_contigs.fa_assembly.RAST.CDS.1893 and bin13_IDBA_re-assembly_contigs.fa_assembly.RAST.CDS.2133_mRNA and bin13_IDBA_re-assembly_contigs.fa_assembly.RAST.CDS.2133 and bin13_IDBA_re-assembly_contigs.fa_assembly.RAST.CDS.1942_mRNA and bin13_IDBA_re-assembly_contigs.fa_assembly.RAST.CDS.910_mRNA and bin13_IDBA_re-assembly_contigs.fa_assembly.RAST.CDS.1942 and bin13_IDBA_re-assembly_contigs.fa_assembly.RAST.CDS.1893_mRNA

7. 3-Phosphoserine:2-oxoglutarate aminotransferase, EC 2.6.1.52
   2-Oxoglutarate + phosphoserine ⇌ L-Glutamate + 3-Phosphonooxypyruvate  (cytosol)
   Genes: bin13_IDBA_re-assembly_contigs.fa_assembly.RAST.CDS.1892_mRNA and bin13_IDBA_re-assembly_contigs.fa_assembly.RAST.CDS.1892

8. O-phospho-L-homoserine phosphate-lyase (adding water;L-threonine-forming), EC 4.2.3.1, 4.2.99.2
   H2O + O-Phospho-L-homoserine → Phosphate + L-Threonine  (cytosol)
   Genes: bin13_IDBA_re-assembly_contigs.fa_assembly.RAST.CDS.677_mRNA and bin13_IDBA_re-assembly_contigs.fa_assembly.RAST.CDS.677

9. L-Threonine:NAD+ oxidoreductase, EC 1.1.1.103
   NAD + L-Threonine ⇌ NADH + H+ + L-2-Amino-acetoacetate  (cytosol)
   Genes: bin13_IDBA_re-assembly_contigs.fa_assembly.RAST.CDS.376

10. L-threonine acetaldehyde-lyase (glycine-forming), EC 4.1.2.5
   L-Threonine ⇌ Glycine + Acetaldehyde  (cytosol)
   Genes: bin13_IDBA_re-assembly_contigs.fa_assembly.RAST.CDS.168 and bin13_IDBA_re-assembly_contigs.fa_assembly.RAST.CDS.168_mRNA

11. 5,10-Methylenetetrahydrofolate:glycine hydroxymethyltransferase, EC 2.1.2.1
   H2O + Glycine + 5-10-Methylenetetrahydrofolate ⇌ L-Serine + Tetrahydrofolate  (cytosol)
   Genes: bin13_IDBA_re-assembly_contigs.fa_assembly.RAST.CDS.420 and bin13_IDBA_re-assembly_contigs.fa_assembly.RAST.CDS.420_mRNA

12. L-serine ammonia-lyase, EC 4.3.1.19, 4.3.1.17
   L-Serine → NH3 + Pyruvate  (cytosol)
   Genes: bin13_IDBA_re-assembly_contigs.fa_assembly.RAST.CDS.229

13. S-aminomethyldihydrolipoylprotein:(6S)-tetrahydrofolate aminomethyltransferase (ammonia-forming), EC 2.1.2.10
   Tetrahydrofolate + S-Aminomethyldihydrolipoylprotein → NH3 + 5-10-Methylenetetrahydrofolate + Dihydrolipolprotein  (cytosol)
   Genes: bin13_IDBA_re-assembly_contigs.fa_assembly.RAST.CDS.652_mRNA and bin13_IDBA_re-assembly_contigs.fa_assembly.RAST.CDS.167 and bin13_IDBA_re-assembly_contigs.fa_assembly.RAST.CDS.652 and bin13_IDBA_re-assembly_contigs.fa_assembly.RAST.CDS.167_mRNA

14. glycine:lipoylprotein oxidoreductase (decarboxylating and acceptor-aminomethylating), EC 1.4.4.2
   Glycine + H+ + Lipoylprotein → CO2 + S-Aminomethyldihydrolipoylprotein  (cytosol)
   Genes: bin13_IDBA_re-assembly_contigs.fa_assembly.RAST.CDS.255 and bin13_IDBA_re-assembly_contigs.fa_assembly.RAST.CDS.255_mRNA

15. L-Allothreonine acetaldehyde-lyase, EC 4.1.2.48, 4.1.2.49, 4.1.2.5
   L-Allothreonine ⇌ Glycine + Acetaldehyde  (cytosol)
   Genes: bin13_IDBA_re-assembly_contigs.fa_assembly.RAST.CDS.168 and bin13_IDBA_re-assembly_contigs.fa_assembly.RAST.CDS.168_mRNA

16. Acetyl-CoA:glycine C-acetyltransferase, EC 2.3.1.29
   Acetyl-CoA + Glycine → CoA + L-2-Amino-acetoacetate  (cytosol)
   Genes: bin13_IDBA_re-assembly_contigs.fa_assembly.RAST.CDS.225 and bin13_IDBA_re-assembly_contigs.fa_assembly.RAST.CDS.225_mRNA

17. Succinyl-CoA:glycine C-succinyl-transferase(decarboxylating), EC 2.3.1.37
   Glycine + H+ + Succinyl-CoA → CoA + CO2 + 5-Aminolevulinate  (cytosol)

18. L-threonine ammonia-lyase (2-oxobutanoate-forming), EC 4.3.1.19
   L-Threonine → NH3 + 2-Oxobutyrate  (cytosol)

19. choline dehydrogenase, EC 1.1.1.1
   NAD + Choline ⇌ NADH + H+ + Betaine aldehyde  (cytosol)
   Genes: bin13_IDBA_re-assembly_contigs.fa_assembly.RAST.CDS.1744

20. O-phospho-L-serine phosphohydrolase, EC 3.1.3.3
   H2O + phosphoserine → Phosphate + L-Serine  (cytosol)

21. L-cystathionine cysteine-lyase (deaminating; 2-oxobutanoate-forming), EC 4.4.1.1
   H2O + Cystathionine → NH3 + L-Cysteine + 2-Oxobutyrate  (cytosol)

Subsystem: Glycine, serine and threonine metabolism